BiGGr 562_34086: Transport, Outer Membrane Porin (part 1 of 2)
Organism: Escherichia coli (genome 562.34086)
268 reactions and 9 genes.
The model file names no subsystems; reactions are grouped by the subsystem or pathway that their identifiers have in BiGG, VMH, KEGG or MetaCyc, so a group may be only a fragment of its pathway.

1. meso-2,6-Diaminoheptanedioate transport via diffusion (extracellular to periplasm) (26DAHtex)
   meso-2,6-diaminopimelic acid dizwitterion [extracellular space] <-> meso-2,6-diaminopimelic acid dizwitterion [periplasm]
   Genes: NAKBLPNE_00144 or NAKBLPNE_03055 or NAKBLPNE_03635 or NAKBLPNE_02922

2. 3-hydroxycinnamic acid transport via diffusion (extracellular to periplasm) (HCINNMtex)
   trans-3-coumarate [extracellular space] <-> trans-3-coumarate [periplasm]
   Genes: NAKBLPNE_00144 or NAKBLPNE_03055 or NAKBLPNE_03635 or NAKBLPNE_02922

3. 3-(3-hydroxyphenyl)propionate transport via diffusion (extracellular to periplasm) (HPPPNtex)
   3-(3-hydroxyphenyl)propanoate [extracellular space] <-> 3-(3-hydroxyphenyl)propanoate [periplasm]
   Genes: NAKBLPNE_03055 or NAKBLPNE_03635 or NAKBLPNE_02922 or NAKBLPNE_00144

4. Acetate transport via diffusion (extracellular to periplasm) (ACtex)
   acetate [extracellular space] <-> acetate [periplasm]
   Genes: NAKBLPNE_00144 or NAKBLPNE_03055 or NAKBLPNE_03635 or NAKBLPNE_02922

5. acetaldehyde transport via diffusion (extracellular to periplasm) (ACALDtex)
   acetaldehyde [extracellular space] <-> acetaldehyde [periplasm]
   Genes: NAKBLPNE_00144 or NAKBLPNE_03055 or NAKBLPNE_03635 or NAKBLPNE_02922

6. N-acetyl-D-mannosamine transport via diffusion (extracellular to periplasm) (ACMANAtex)
   N-acetyl-D-mannosamine [extracellular space] <-> N-acetyl-D-mannosamine [periplasm]
   Genes: NAKBLPNE_02922 or NAKBLPNE_00144 or NAKBLPNE_03055 or NAKBLPNE_03635

7. L-glutamate transport via diffusion (extracellular to periplasm) (GLUtex)
   L-glutamate(1-) [extracellular space] <-> L-glutamate(1-) [periplasm]
   Genes: NAKBLPNE_00144 or NAKBLPNE_03055 or NAKBLPNE_03635 or NAKBLPNE_02922

8. Glycine transport via diffusion (extracellular to periplasm) (GLYtex)
   glycine [extracellular space] <-> glycine [periplasm]
   Genes: NAKBLPNE_00144 or NAKBLPNE_03055 or NAKBLPNE_03635 or NAKBLPNE_02922

9. Glyceraldehyde transport via diffusion (extracellular to periplasm) (GLYALDtex)
   D-glyceraldehyde [extracellular space] <-> D-glyceraldehyde [periplasm]
   Genes: NAKBLPNE_00144 or NAKBLPNE_03055 or NAKBLPNE_03635 or NAKBLPNE_02922

10. Glycine betaine transport via diffusion (extracellular to periplasm) (GLYBtex)
   glycine betaine [extracellular space] <-> glycine betaine [periplasm]
   Genes: NAKBLPNE_00144 or NAKBLPNE_03055 or NAKBLPNE_03635 or NAKBLPNE_02922

11. glycerol transport via diffusion (extracellular to periplasm) (GLYCtex)
   glycerol [extracellular space] <-> glycerol [periplasm]
   Genes: NAKBLPNE_00144 or NAKBLPNE_03055 or NAKBLPNE_03635 or NAKBLPNE_02922

12. Glycerol-3-phosphate transport via diffusion (extracellular to periplasm) (GLYC3Ptex)
   sn-glycerol 3-phosphate(2-) [extracellular space] <-> sn-glycerol 3-phosphate(2-) [periplasm]
   Genes: NAKBLPNE_00144 or NAKBLPNE_03055 or NAKBLPNE_03635 or NAKBLPNE_02922

13. glycolate transport via diffusion (extracellular to periplasm) (GLYCLTtex)
   glycolate [extracellular space] <-> glycolate [periplasm]
   Genes: NAKBLPNE_00144 or NAKBLPNE_03055 or NAKBLPNE_03635 or NAKBLPNE_02922

14. GTP transport via diffusion (extracellular to periplasm) (GTPtex)
   GTP(4-) [extracellular space] <-> GTP(4-) [periplasm]
   Genes: NAKBLPNE_03635 or NAKBLPNE_02922 or NAKBLPNE_00144 or NAKBLPNE_03055

15. proton transport via diffusion (extracellular to periplasm) (Htex)
   hydron [extracellular space] <-> hydron [periplasm]
   Genes: NAKBLPNE_00144 or NAKBLPNE_03055 or NAKBLPNE_03635 or NAKBLPNE_02922

16. hydrogen transport via diffusion (extracellular to periplasm) (H2tex)
   dihydrogen [extracellular space] <-> dihydrogen [periplasm]
   Genes: NAKBLPNE_00144 or NAKBLPNE_03055 or NAKBLPNE_03635 or NAKBLPNE_02922

17. H2O transport via diffusion (extracellular to periplasm) (H2Otex)
   H2O [extracellular space] <-> H2O [periplasm]
   Genes: NAKBLPNE_01015 or NAKBLPNE_03609 or NAKBLPNE_03083 or NAKBLPNE_02922 or NAKBLPNE_00144 or NAKBLPNE_03635 or NAKBLPNE_03055

18. 1,5-Diaminopentane transport via diffusion (extracellular to periplasm) (DAPtex)
   cadaverine(2+) [extracellular space] <-> cadaverine(2+) [periplasm]
   Genes: NAKBLPNE_00144 or NAKBLPNE_03055 or NAKBLPNE_03635 or NAKBLPNE_02922

19. (S)-Propane-1,2-diol transport via diffusion (extracellular to periplasm) (12PPDStex)
   (S)-propane-1,2-diol [extracellular space] <-> (S)-propane-1,2-diol [periplasm]
   Genes: NAKBLPNE_00144 or NAKBLPNE_03055 or NAKBLPNE_03635 or NAKBLPNE_02922

20. 2-dehydro-3-deoxy-D-gluconate transport via diffusion (extracellular to periplasm) (DDGLCNtex)
   2-dehydro-3-deoxy-D-gluconate [extracellular space] <-> 2-dehydro-3-deoxy-D-gluconate [periplasm]
   Genes: NAKBLPNE_00144 or NAKBLPNE_03055 or NAKBLPNE_03635 or NAKBLPNE_02922

21. D-galacturonate transport via diffusion (extracellular to periplasm) (GALURtex)
   aldehydo-D-galacturonate [extracellular space] <-> aldehydo-D-galacturonate [periplasm]
   Genes: NAKBLPNE_00144 or NAKBLPNE_03055 or NAKBLPNE_03635 or NAKBLPNE_02922

22. D-galactose transport via diffusion (extracellular to periplasm) (GALtex)
   alpha-D-galactose [extracellular space] <-> alpha-D-galactose [periplasm]
   Genes: NAKBLPNE_00144 or NAKBLPNE_03055 or NAKBLPNE_03635 or NAKBLPNE_02922

23. D-galactarte transport via diffusion (extracellular to periplasm) (GALCTtex)
   galactarate(2-) [extracellular space] <-> galactarate(2-) [periplasm]
   Genes: NAKBLPNE_00144 or NAKBLPNE_03055 or NAKBLPNE_03635 or NAKBLPNE_02922

24. D-galactonate transport via diffusion (extracellular to periplasm) (GALCTNtex)
   D-galactonate [extracellular space] <-> D-galactonate [periplasm]
   Genes: NAKBLPNE_00144 or NAKBLPNE_03055 or NAKBLPNE_03635 or NAKBLPNE_02922

25. Galactitol transport via diffusion (extracellular to periplasm) (GALTtex)
   galactitol [extracellular space] <-> galactitol [periplasm]
   Genes: NAKBLPNE_00144 or NAKBLPNE_03055 or NAKBLPNE_03635 or NAKBLPNE_02922

26. D-glucosamine transport via diffusion (extracellular to periplasm) (GAMtex)
   2-ammonio-2-deoxy-D-glucopyranose [extracellular space] <-> 2-ammonio-2-deoxy-D-glucopyranose [periplasm]
   Genes: NAKBLPNE_00144 or NAKBLPNE_03055 or NAKBLPNE_03635 or NAKBLPNE_02922

27. gamma-butyrobetaine transport via diffusion (extracellular to periplasm) (GBBTNtex)
   4-(trimethylammonio)butanoate [extracellular space] <-> 4-(trimethylammonio)butanoate [periplasm]
   Genes: NAKBLPNE_00144 or NAKBLPNE_03055 or NAKBLPNE_03635 or NAKBLPNE_02922

28. Indole transport via diffusion (extracellular to periplasm) (INDOLEtex)
   3H-indole [extracellular space] <-> 3H-indole [periplasm]
   Genes: NAKBLPNE_00144 or NAKBLPNE_03055 or NAKBLPNE_03635 or NAKBLPNE_02922

29. L-lactate transport via diffusion (extracellular to periplasm) (L_LACtex)
   (S)-lactate [extracellular space] <-> (S)-lactate [periplasm]
   Genes: NAKBLPNE_03055 or NAKBLPNE_03635 or NAKBLPNE_02922 or NAKBLPNE_00144

30. L-histidine transport via diffusion (extracellular to periplasm) (HIStex)
   L-histidine zwitterion [extracellular space] <-> L-histidine zwitterion [periplasm]
   Genes: NAKBLPNE_00144 or NAKBLPNE_03055 or NAKBLPNE_03635 or NAKBLPNE_02922

31. Hexanoate transport via diffusion (extracellular to periplasm) (HXAtex)
   hexanoate [extracellular space] <-> hexanoate [periplasm]
   Genes: NAKBLPNE_00144 or NAKBLPNE_03055 or NAKBLPNE_03635 or NAKBLPNE_02922

32. Hypoxanthine transport via diffusion (extracellular to periplasm) (HYXNtex)
   hypoxanthine [extracellular space] <-> hypoxanthine [periplasm]
   Genes: NAKBLPNE_02922 or NAKBLPNE_00144 or NAKBLPNE_03055 or NAKBLPNE_03635

33. L-idonate transport via diffusion (extracellular to periplasm) (IDONtex)
   L-idonate [extracellular space] <-> L-idonate [periplasm]
   Genes: NAKBLPNE_00144 or NAKBLPNE_03055 or NAKBLPNE_03635 or NAKBLPNE_02922

34. L-isoleucine transport via diffusion (extracellular to periplasm) (ILEtex)
   L-isoleucine zwitterion [extracellular space] <-> L-isoleucine zwitterion [periplasm]
   Genes: NAKBLPNE_00144 or NAKBLPNE_03055 or NAKBLPNE_03635 or NAKBLPNE_02922

35. inositol transport via diffusion (extracellular to periplasm) (INSTtex)
   myo-inositol [extracellular space] <-> myo-inositol [periplasm]
   Genes: NAKBLPNE_00144 or NAKBLPNE_03055 or NAKBLPNE_03635 or NAKBLPNE_02922

36. potassium transport via diffusion (extracellular to periplasm) (Ktex)
   potassium(1+) [extracellular space] <-> potassium(1+) [periplasm]
   Genes: NAKBLPNE_00144 or NAKBLPNE_03055 or NAKBLPNE_03635 or NAKBLPNE_02922

37. D-glucarate transport via diffusion (extracellular to periplasm) (GLCRtex)
   D-glucarate(2-) [extracellular space] <-> D-glucarate(2-) [periplasm]
   Genes: NAKBLPNE_00144 or NAKBLPNE_03055 or NAKBLPNE_03635 or NAKBLPNE_02922

38. D-gluconate transport via diffusion (extracellular to periplasm) (GLCNtex)
   D-gluconate [extracellular space] <-> D-gluconate [periplasm]
   Genes: NAKBLPNE_00144 or NAKBLPNE_03055 or NAKBLPNE_03635 or NAKBLPNE_02922

39. D-glucuronat transport via diffusion (extracellular to periplasm) (GLCURtex)
   D-glucopyranuronate [extracellular space] <-> D-glucopyranuronate [periplasm]
   Genes: NAKBLPNE_00144 or NAKBLPNE_03055 or NAKBLPNE_03635 or NAKBLPNE_02922

40. L-glutamine transport via diffusion (extracellular to periplasm) (GLNtex)
   L-glutamine [extracellular space] <-> L-glutamine [periplasm]
   Genes: NAKBLPNE_03055 or NAKBLPNE_03635 or NAKBLPNE_02922 or NAKBLPNE_00144

41. oxygen transport via diffusion (extracellular to periplasm) (O2tex)
   dioxygen [extracellular space] <-> dioxygen [periplasm]
   Genes: NAKBLPNE_00144 or NAKBLPNE_03055 or NAKBLPNE_03635 or NAKBLPNE_02922

42. Octanoate transport via diffusion (extracellular to periplasm) (OCTAtex)
   octanoate [extracellular space] <-> octanoate [periplasm]
   Genes: NAKBLPNE_00144 or NAKBLPNE_03055 or NAKBLPNE_03635 or NAKBLPNE_02922

43. D-lactate transport via diffusion (extracellular to periplasm) (D_LACtex)
   (R)-lactate [extracellular space] <-> (R)-lactate [periplasm]
   Genes: NAKBLPNE_00144 or NAKBLPNE_03055 or NAKBLPNE_03635 or NAKBLPNE_02922

44. ornithine transport via diffusion (extracellular to periplasm) (ORNtex)
   L-ornithinium(1+) [extracellular space] <-> L-ornithinium(1+) [periplasm]
   Genes: NAKBLPNE_00144 or NAKBLPNE_03055 or NAKBLPNE_03635 or NAKBLPNE_02922

45. fructoselysine transporter via diffusion (extracellular) (FRULYStex)
   fructosyllysine(1+) [extracellular space] <-> fructosyllysine(1+) [periplasm]
   Genes: NAKBLPNE_00144 or NAKBLPNE_03055 or NAKBLPNE_03635 or NAKBLPNE_02922

46. glucose transport via diffusion (extracellular to periplasm) (GLCtex)
   D-glucopyranose [extracellular space] -> D-glucopyranose [periplasm]
   Genes: NAKBLPNE_05270

47. L-aspartate transport via diffusion (extracellular to periplasm) (ASPtex)
   L-aspartate(1-) [extracellular space] <-> L-aspartate(1-) [periplasm]
   Genes: NAKBLPNE_00144 or NAKBLPNE_03055 or NAKBLPNE_03635 or NAKBLPNE_02922

48. L-phenylalanine transport via diffusion (extracellular to periplasm) (PHEtex)
   L-phenylalanine zwitterion [extracellular space] <-> L-phenylalanine zwitterion [periplasm]
   Genes: NAKBLPNE_00144 or NAKBLPNE_03055 or NAKBLPNE_03635 or NAKBLPNE_02922

49. phosphate transport via diffusion (extracellular to periplasm) (PItex)
   phosphate [extracellular space] <-> phosphate [periplasm]
   Genes: NAKBLPNE_00144 or NAKBLPNE_03055 or NAKBLPNE_03635 or NAKBLPNE_02922

50. L-rhamnose transport via diffusion (extracellular to periplasm) (RMNtex)
   L-rhamnopyranose [extracellular space] <-> L-rhamnopyranose [periplasm]
   Genes: NAKBLPNE_00144 or NAKBLPNE_02922 or NAKBLPNE_03055 or NAKBLPNE_03635

51. Lactose transport via diffusion (extracellular to periplasm) (LCTStex)
   lactose [extracellular space] <-> lactose [periplasm]
   Genes: NAKBLPNE_00144 or NAKBLPNE_03055 or NAKBLPNE_03635 or NAKBLPNE_02922

52. L-leucine transport via diffusion (extracellular to periplasm) (LEUtex)
   L-leucine zwitterion [extracellular space] <-> L-leucine zwitterion [periplasm]
   Genes: NAKBLPNE_00144 or NAKBLPNE_03055 or NAKBLPNE_03635 or NAKBLPNE_02922

53. L-lysine transport via diffusion (extracellular to periplasm) (LYStex)
   L-lysinium(1+) [extracellular space] <-> L-lysinium(1+) [periplasm]
   Genes: NAKBLPNE_00144 or NAKBLPNE_03055 or NAKBLPNE_03635 or NAKBLPNE_02922

54. L-Lyxose transport via diffusion (extracellular to periplasm) (LYXtex)
   L-lyxopyranose [extracellular space] <-> L-lyxopyranose [periplasm]
   Genes: NAKBLPNE_00144 or NAKBLPNE_03055 or NAKBLPNE_03635 or NAKBLPNE_02922

55. D-mannose transport via diffusion (extracellular to periplasm) (MANtex)
   D-mannopyranose [extracellular space] <-> D-mannopyranose [periplasm]
   Genes: NAKBLPNE_00144 or NAKBLPNE_03055 or NAKBLPNE_03635 or NAKBLPNE_02922

56. Mannose 6-phosphate transport via diffusion (extracellular to periplasm) (MAN6Ptex)
   alpha-D-mannose 6-phosphate(2-) [extracellular space] <-> alpha-D-mannose 6-phosphate(2-) [periplasm]
   Genes: NAKBLPNE_02922 or NAKBLPNE_00144 or NAKBLPNE_03055 or NAKBLPNE_03635

57. melibiose transport via diffusion (extracellular to periplasm) (MELIBtex)
   melibiose [extracellular space] <-> melibiose [periplasm]
   Genes: NAKBLPNE_00144 or NAKBLPNE_03055 or NAKBLPNE_03635 or NAKBLPNE_02922

58. Dimethyl sulfoxide transport via diffusion (extracellular to periplasm) (DMSOtex)
   dimethyl sulfoxide [extracellular space] <-> dimethyl sulfoxide [periplasm]
   Genes: NAKBLPNE_00144 or NAKBLPNE_03055 or NAKBLPNE_03635 or NAKBLPNE_02922

59. D-fructose transport via diffusion (extracellular to periplasm) (FRUtex)
   beta-D-fructofuranose [extracellular space] <-> beta-D-fructofuranose [periplasm]
   Genes: NAKBLPNE_00144 or NAKBLPNE_03055 or NAKBLPNE_03635 or NAKBLPNE_02922

60. L-fucose transport via diffusion (extracellular to periplasm) (FUCtex)
   alpha-L-fucose [extracellular space] <-> alpha-L-fucose [periplasm]
   Genes: NAKBLPNE_00144 or NAKBLPNE_03055 or NAKBLPNE_03635 or NAKBLPNE_02922

61. Fumarate transport via diffusion (extracellular to periplasm) (FUMtex)
   fumarate(2-) [extracellular space] <-> fumarate(2-) [periplasm]
   Genes: NAKBLPNE_00144 or NAKBLPNE_03055 or NAKBLPNE_03635 or NAKBLPNE_02922

62. iron (II) transport via diffusion (extracellular to periplasm) (FE2tex)
   iron(2+) [extracellular space] <-> iron(2+) [periplasm]
   Genes: NAKBLPNE_03635 or NAKBLPNE_02922 or NAKBLPNE_00144 or NAKBLPNE_03055

63. NMN transport via diffusion (extracellular to periplasm) (NMNtex)
   NMN(-) [extracellular space] <-> NMN(-) [periplasm]
   Genes: NAKBLPNE_00144 or NAKBLPNE_03055 or NAKBLPNE_03635 or NAKBLPNE_02922

64. nitrite transport via diffusion (extracellular to periplasm) (NO2tex)
   nitrite [extracellular space] <-> nitrite [periplasm]
   Genes: NAKBLPNE_00144 or NAKBLPNE_03055 or NAKBLPNE_03635 or NAKBLPNE_02922

65. 23cAMP transport via diffusion (extracellular to periplasm) (23CAMPtex)
   2',3'-cyclic AMP(1-) [extracellular space] <-> 2',3'-cyclic AMP(1-) [periplasm]
   Genes: NAKBLPNE_00144 or NAKBLPNE_03055 or NAKBLPNE_03635 or NAKBLPNE_02922

66. 23cCMP transport via diffusion (extracellular to periplasm) (23CCMPtex)
   2',3'-cyclic CMP(1-) [extracellular space] <-> 2',3'-cyclic CMP(1-) [periplasm]
   Genes: NAKBLPNE_00144 or NAKBLPNE_03055 or NAKBLPNE_03635 or NAKBLPNE_02922

67. 23cUMP transport via diffusion (extracellular to periplasm) (23CUMPtex)
   2',3'-cyclic UMP(1-) [extracellular space] <-> 2',3'-cyclic UMP(1-) [periplasm]
   Genes: NAKBLPNE_00144 or NAKBLPNE_03055 or NAKBLPNE_03635 or NAKBLPNE_02922

68. 23cGMP transport via diffusion (extracellular to periplasm) (23CGMPtex)
   2',3'-cyclic GMP(1-) [extracellular space] <-> 2',3'-cyclic GMP(1-) [periplasm]
   Genes: NAKBLPNE_00144 or NAKBLPNE_03055 or NAKBLPNE_03635 or NAKBLPNE_02922

69. 3AMP transport via diffusion (extracellular to periplasm) (3AMPtex)
   3'-AMP(2-) [extracellular space] <-> 3'-AMP(2-) [periplasm]
   Genes: NAKBLPNE_00144 or NAKBLPNE_03055 or NAKBLPNE_03635 or NAKBLPNE_02922

70. 3CMP transport via diffusion (extracellular to periplasm) (3CMPtex)
   3'-CMP(2-) [extracellular space] <-> 3'-CMP(2-) [periplasm]
   Genes: NAKBLPNE_00144 or NAKBLPNE_03055 or NAKBLPNE_03635 or NAKBLPNE_02922

71. GDP transport via diffusion (extracellular to periplasm) (GDPtex)
   GDP(3-) [extracellular space] <-> GDP(3-) [periplasm]
   Genes: NAKBLPNE_03055 or NAKBLPNE_03635 or NAKBLPNE_02922 or NAKBLPNE_00144

72. Trimethylamine transport via diffusion (extracellular to periplasm) (TMAtex)
   trimethylammonium [extracellular space] <-> trimethylammonium [periplasm]
   Genes: NAKBLPNE_00144 or NAKBLPNE_03055 or NAKBLPNE_03635 or NAKBLPNE_02922

73. Trimethylamine N-oxide transport via diffusion (extracellular to periplasm) (TMAOtex)
   trimethylamine N-oxide [extracellular space] <-> trimethylamine N-oxide [periplasm]
   Genes: NAKBLPNE_00144 or NAKBLPNE_03055 or NAKBLPNE_03635 or NAKBLPNE_02922

74. trehalose transport via diffusion (extracellular to periplasm) (TREtex)
   alpha,alpha-trehalose [extracellular space] <-> alpha,alpha-trehalose [periplasm]
   Genes: NAKBLPNE_00144 or NAKBLPNE_03055 or NAKBLPNE_03635 or NAKBLPNE_02922

75. L-tryptophan transport via diffusion (extracellular to periplasm) (TRPtex)
   L-tryptophan zwitterion [extracellular space] <-> L-tryptophan zwitterion [periplasm]
   Genes: NAKBLPNE_00144 or NAKBLPNE_03055 or NAKBLPNE_03635 or NAKBLPNE_02922

76. Pantothenate transport via diffusion (extracellular to periplasm) (PNTOtex)
   (R)-pantothenate [extracellular space] <-> (R)-pantothenate [periplasm]
   Genes: NAKBLPNE_00144 or NAKBLPNE_03055 or NAKBLPNE_03635 or NAKBLPNE_02922

77. L-tyrosine transport via diffusion (extracellular to periplasm) (TYRtex)
   L-tyrosine [extracellular space] <-> L-tyrosine [periplasm]
   Genes: NAKBLPNE_00144 or NAKBLPNE_03055 or NAKBLPNE_03635 or NAKBLPNE_02922

78. uracil transport via diffusion (extracellular to periplasm) (URAtex)
   uracil [extracellular space] <-> uracil [periplasm]
   Genes: NAKBLPNE_00144 or NAKBLPNE_03055 or NAKBLPNE_03635 or NAKBLPNE_02922

79. Urea transport via diffusion (extracellular to periplasm) (UREAtex)
   carbamimidic acid [extracellular space] <-> carbamimidic acid [periplasm]
   Genes: NAKBLPNE_00144 or NAKBLPNE_03055 or NAKBLPNE_03635 or NAKBLPNE_02922

80. ethanesulfonate transport via diffusion (extracellular to periplasm) (ETHSO3tex)
   ethanesulfonate [extracellular space] <-> ethanesulfonate [periplasm]
   Genes: NAKBLPNE_00144 or NAKBLPNE_03055 or NAKBLPNE_03635 or NAKBLPNE_02922

81. butanesulfonate transport via diffusion (extracellular to periplasm) (BUTSO3tex)
   butane-1-sulfonate [extracellular space] <-> butane-1-sulfonate [periplasm]
   Genes: NAKBLPNE_00144 or NAKBLPNE_03055 or NAKBLPNE_03635 or NAKBLPNE_02922

82. lipoate transport via diffusion (extracellular to periplasm) (LIPOtex)
   (R)-lipoic acid [extracellular space] <-> (R)-lipoic acid [periplasm]
   Genes: NAKBLPNE_03635 or NAKBLPNE_02922 or NAKBLPNE_03055 or NAKBLPNE_00144

83. L-valine transport via diffusion (extracellular to periplasm) (VALtex)
   L-valine zwitterion [extracellular space] <-> L-valine zwitterion [periplasm]
   Genes: NAKBLPNE_00144 or NAKBLPNE_03055 or NAKBLPNE_03635 or NAKBLPNE_02922

84. xanthine transport via diffusion (extracellular to periplasm) (XANtex)
   7H-xanthine [extracellular space] <-> 7H-xanthine [periplasm]
   Genes: NAKBLPNE_00144 or NAKBLPNE_03055 or NAKBLPNE_03635 or NAKBLPNE_02922

85. D-xylose transport via diffusion (extracellular to periplasm) (XYLtex)
   D-xylopyranose [extracellular space] <-> D-xylopyranose [periplasm]
   Genes: NAKBLPNE_00144 or NAKBLPNE_03055 or NAKBLPNE_03635 or NAKBLPNE_02922

86. 3-phenylpropionate transport via diffusion (extracellular to periplasm) (PPPNtex)
   3-phenylpropionate [extracellular space] <-> 3-phenylpropionate [periplasm]
   Genes: NAKBLPNE_00144 or NAKBLPNE_03055 or NAKBLPNE_03635 or NAKBLPNE_02922

87. 4-aminobutyrate transport via diffusion (extracellular to periplasm) (ABUTtex)
   gamma-aminobutyric acid [extracellular space] <-> gamma-aminobutyric acid [periplasm]
   Genes: NAKBLPNE_00144 or NAKBLPNE_03055 or NAKBLPNE_03635 or NAKBLPNE_02922

88. Phosphonate transport via diffusion (extracellular to periplasm) (PPTtex)
   hydrogenphosphite [extracellular space] <-> hydrogenphosphite [periplasm]
   Genes: NAKBLPNE_00144 or NAKBLPNE_03055 or NAKBLPNE_03635 or NAKBLPNE_02922

89. beta D-galactose transport via diffusion (extracellular to periplasm) (GALBDtex)
   beta-D-galactose [extracellular space] <-> beta-D-galactose [periplasm]
   Genes: NAKBLPNE_02922 or NAKBLPNE_00144 or NAKBLPNE_03055 or NAKBLPNE_03635

90. putrescine transport via diffusion (extracellular to periplasm) (PTRCtex)
   1,4-butanediammonium [extracellular space] <-> 1,4-butanediammonium [periplasm]
   Genes: NAKBLPNE_00144 or NAKBLPNE_03055 or NAKBLPNE_03635 or NAKBLPNE_02922

91. pyruvate transport via diffusion (extracellular to periplasm) (PYRtex)
   pyruvate [extracellular space] <-> pyruvate [periplasm]
   Genes: NAKBLPNE_00144 or NAKBLPNE_03055 or NAKBLPNE_03635 or NAKBLPNE_02922

92. sulfoaceate transport via diffusion (extracellular to periplasm) (SULFACtex)
   sulfonatoacetate [extracellular space] <-> sulfonatoacetate [periplasm]
   Genes: NAKBLPNE_03635 or NAKBLPNE_02922 or NAKBLPNE_00144 or NAKBLPNE_03055

93. D-serine transport via diffusion (extracellular to periplasm) (DSERtex)
   D-serine [extracellular space] <-> D-serine [periplasm]
   Genes: NAKBLPNE_00144 or NAKBLPNE_03055 or NAKBLPNE_03635 or NAKBLPNE_02922

94. L-serine transport via diffusion (extracellular to periplasm) (SERtex)
   L-serine [extracellular space] <-> L-serine [periplasm]
   Genes: NAKBLPNE_00144 or NAKBLPNE_03055 or NAKBLPNE_03635 or NAKBLPNE_02922

95. nitric oxide transport via diffusion (extracellular to periplasm) (NOtex)
   nitric oxide [extracellular space] <-> nitric oxide [periplasm]
   Genes: NAKBLPNE_00144 or NAKBLPNE_03055 or NAKBLPNE_03635 or NAKBLPNE_02922

96. nitrious oxide transport via diffusion (extracellular to periplasm) (N2Otex)
   dinitrogen oxide [extracellular space] <-> dinitrogen oxide [periplasm]
   Genes: NAKBLPNE_00144 or NAKBLPNE_03055 or NAKBLPNE_03635 or NAKBLPNE_02922

97. phenethylamine transport via diffusion (extracellular to periplasm) (PEAMNtex)
   2-phenylethanaminium [extracellular space] <-> 2-phenylethanaminium [periplasm]
   Genes: NAKBLPNE_00144 or NAKBLPNE_03055 or NAKBLPNE_03635 or NAKBLPNE_02922

98. phenethylacetaldehyde transport via diffusion (extracellular to periplasm) (PACALDtex)
   phenylacetaldehyde [extracellular space] <-> phenylacetaldehyde [periplasm]
   Genes: NAKBLPNE_00144 or NAKBLPNE_03055 or NAKBLPNE_03635 or NAKBLPNE_02922

99. N-acetyl-D-galactosamine 1-phosphate transport via diffusion (extracellular to periplasm) (ACGAL1Ptex)
   N-acetyl-alpha-D-galactosamine 1-phosphate(2-) [extracellular space] <-> N-acetyl-alpha-D-galactosamine 1-phosphate(2-) [periplasm]
   Genes: NAKBLPNE_00144 or NAKBLPNE_03055 or NAKBLPNE_03635 or NAKBLPNE_02922

100. N-acetyl-D-galactosamine transport via diffusion (extracellular to periplasm) (ACGALtex)
   N-acetyl-alpha-D-galactosamine [extracellular space] <-> N-acetyl-alpha-D-galactosamine [periplasm]
   Genes: NAKBLPNE_00144 or NAKBLPNE_03055 or NAKBLPNE_03635 or NAKBLPNE_02922

101. D-glucuronate 1-phosphate transport via diffusion (extracellular to periplasm) (GLCUR1Ptex)
   1-phosphonato-alpha-D-glucuronate(3-) [extracellular space] <-> 1-phosphonato-alpha-D-glucuronate(3-) [periplasm]
   Genes: NAKBLPNE_00144 or NAKBLPNE_03055 or NAKBLPNE_03635 or NAKBLPNE_02922

102. UDP-D-glucuronate transport via diffusion (extracellular to periplasm) (UDPGLCURtex)
   UDP-alpha-D-glucuronate(3-) [extracellular space] <-> UDP-alpha-D-glucuronate(3-) [periplasm]
   Genes: NAKBLPNE_00144 or NAKBLPNE_03055 or NAKBLPNE_03635 or NAKBLPNE_02922

103. isethionate transport via diffusion (extracellular to periplasm) (ISETACtex)
   isethionate [extracellular space] <-> isethionate [periplasm]
   Genes: NAKBLPNE_00144 or NAKBLPNE_03055 or NAKBLPNE_03635 or NAKBLPNE_02922

104. UDPglucose transport via diffusion (extracellular to periplasm) (UDPGtex)
   UDP-alpha-D-glucose(2-) [extracellular space] <-> UDP-alpha-D-glucose(2-) [periplasm]
   Genes: NAKBLPNE_00144 or NAKBLPNE_03055 or NAKBLPNE_03635 or NAKBLPNE_02922

105. UDPgalactose transport via diffusion (extracellular to periplasm) (UDPGALtex)
   UDP-alpha-D-galactose(2-) [extracellular space] <-> UDP-alpha-D-galactose(2-) [periplasm]
   Genes: NAKBLPNE_03055 or NAKBLPNE_03635 or NAKBLPNE_02922 or NAKBLPNE_00144

106. N-acetyl-D-glucosamine 1-phosphate transport via diffusion (extracellular to periplasm) (ACGAM1Ptex)
   N-acetyl-alpha-D-glucosamine 1-phosphate(2-) [extracellular space] <-> N-acetyl-alpha-D-glucosamine 1-phosphate(2-) [periplasm]
   Genes: NAKBLPNE_00144 or NAKBLPNE_03055 or NAKBLPNE_03635 or NAKBLPNE_02922

107. UDP-N-acetyl-D-glucosamine transport via diffusion (extracellular to periplasm) (UACGAMtex)
   UDP-N-acetyl-alpha-D-glucosamine(2-) [extracellular space] <-> UDP-N-acetyl-alpha-D-glucosamine(2-) [periplasm]
   Genes: NAKBLPNE_00144 or NAKBLPNE_03055 or NAKBLPNE_03635 or NAKBLPNE_02922

108. UDP-N-acetyl-D-galactosamine transport via diffusion (extracellular to periplasm) (UDPACGALtex)
   UDP-N-acetyl-alpha-D-galactosamine(2-) [extracellular space] <-> UDP-N-acetyl-alpha-D-galactosamine(2-) [periplasm]
   Genes: NAKBLPNE_00144 or NAKBLPNE_03055 or NAKBLPNE_03635 or NAKBLPNE_02922

109. Cyanide transport via diffusion (extracellular to periplasm) (CYANtex)
   hydrogen cyanide [extracellular space] <-> hydrogen cyanide [periplasm]
   Genes: NAKBLPNE_00144 or NAKBLPNE_03055 or NAKBLPNE_03635 or NAKBLPNE_02922

110. sulfite transport via diffusion (extracellular to periplasm) (SO3tex)
   sulfite [extracellular space] <-> sulfite [periplasm]
   Genes: NAKBLPNE_00144 or NAKBLPNE_03055 or NAKBLPNE_03635 or NAKBLPNE_02922

111. Thiocyanate transport via diffusion (extracellular to periplasm) (TCYNTtex)
   thiocyanate [extracellular space] <-> thiocyanate [periplasm]
   Genes: NAKBLPNE_00144 or NAKBLPNE_03055 or NAKBLPNE_03635 or NAKBLPNE_02922

112. L-methionine S-oxide diffusion (extracellular) (METSOX1tex)
   L-methionine (S)-S-oxide [extracellular space] <-> L-methionine (S)-S-oxide [periplasm]
   Genes: NAKBLPNE_00144 or NAKBLPNE_03055 or NAKBLPNE_03635 or NAKBLPNE_02922

113. L-methionine R-oxide diffusion (extracellular) (METSOX2tex)
   L-methionine (R)-S-oxide [extracellular space] <-> L-methionine (R)-S-oxide [periplasm]
   Genes: NAKBLPNE_00144 or NAKBLPNE_03055 or NAKBLPNE_03635 or NAKBLPNE_02922

114. 3UMP transport via diffusion (extracellular to periplasm) (3UMPtex)
   3'-UMP(2-) [extracellular space] <-> 3'-UMP(2-) [periplasm]
   Genes: NAKBLPNE_00144 or NAKBLPNE_03055 or NAKBLPNE_03635 or NAKBLPNE_02922

115. methanesulfonate transport via diffusion (extracellular to periplasm) (MSO3tex)
   methanesulfonate [extracellular space] <-> methanesulfonate [periplasm]
   Genes: NAKBLPNE_00144 or NAKBLPNE_03055 or NAKBLPNE_03635 or NAKBLPNE_02922

116. 3GMP transport via diffusion (extracellular to periplasm) (3GMPtex)
   guanosine 3'-monophosphate(2-) [extracellular space] <-> guanosine 3'-monophosphate(2-) [periplasm]
   Genes: NAKBLPNE_00144 or NAKBLPNE_03055 or NAKBLPNE_03635 or NAKBLPNE_02922

117. sulfate transport via diffusion (extracellular to periplasm) (SO4tex)
   sulfate [extracellular space] <-> sulfate [periplasm]
   Genes: NAKBLPNE_00144 or NAKBLPNE_03055 or NAKBLPNE_03635 or NAKBLPNE_02922

118. dopamine transport via diffusion (extracellular to periplasm) (DOPAtex)
   dopaminium(1+) [extracellular space] <-> dopaminium(1+) [periplasm]
   Genes: NAKBLPNE_00144 or NAKBLPNE_03055 or NAKBLPNE_03635 or NAKBLPNE_02922

119. 4-hydroxyphenylacetaldehyde transport via diffusion (extracellular to periplasm) (4HOXPACDtex)
   (4-hydroxyphenyl)acetaldehyde [extracellular space] <-> (4-hydroxyphenyl)acetaldehyde [periplasm]
   Genes: NAKBLPNE_00144 or NAKBLPNE_03055 or NAKBLPNE_03635 or NAKBLPNE_02922

120. spermidine transport via diffusion (extracellular to periplasm) (SPMDtex)
   spermidine(3+) [extracellular space] <-> spermidine(3+) [periplasm]
   Genes: NAKBLPNE_02922 or NAKBLPNE_00144 or NAKBLPNE_03055 or NAKBLPNE_03635

121. ethanolamine transport via diffusion (extracellular) (ETHAtex)
   ethanolaminium(1+) [extracellular space] <-> ethanolaminium(1+) [periplasm]
   Genes: NAKBLPNE_00144 or NAKBLPNE_03055 or NAKBLPNE_03635 or NAKBLPNE_02922

122. glycerophosphserine transport via diffusion (extracellular to periplasm) (G3PStex)
   sn-glycero-3-phosphoserine(1-) [extracellular space] <-> sn-glycero-3-phosphoserine(1-) [periplasm]
   Genes: NAKBLPNE_00144 or NAKBLPNE_03055 or NAKBLPNE_03635 or NAKBLPNE_02922

123. succinate transport via diffusion (extracellular to periplasm) (SUCCtex)
   succinate(2-) [extracellular space] <-> succinate(2-) [periplasm]
   Genes: NAKBLPNE_00144 or NAKBLPNE_03055 or NAKBLPNE_03635 or NAKBLPNE_02922

124. sucrose transport transport via diffusion (extracellular to periplasm) (SUCRtex)
   sucrose [extracellular space] <-> sucrose [periplasm]
   Genes: NAKBLPNE_00144 or NAKBLPNE_03055 or NAKBLPNE_03635 or NAKBLPNE_02922

125. Glycerol-2-phosphate transport via diffusion (extracellular to periplasm) (GLYC2Ptex)
   glycerol 2-phosphate(2-) [extracellular space] <-> glycerol 2-phosphate(2-) [periplasm]
   Genes: NAKBLPNE_00144 or NAKBLPNE_03055 or NAKBLPNE_03635 or NAKBLPNE_02922

126. phospho-L-serine transport via diffusion (extracellular to periplasm) (PSERtex)
   O-phosphonato-L-serine(2-) [extracellular space] <-> O-phosphonato-L-serine(2-) [periplasm]
   Genes: NAKBLPNE_00144 or NAKBLPNE_03055 or NAKBLPNE_03635 or NAKBLPNE_02922

127. Tartrate transport via diffusion (extracellular to periplasm) (TARTRtex)
   L-tartrate(2-) [extracellular space] <-> L-tartrate(2-) [periplasm]
   Genes: NAKBLPNE_00144 or NAKBLPNE_03055 or NAKBLPNE_03635 or NAKBLPNE_02922

128. Ribose 5-phosphate transport via diffusion (extracellular to periplasm) (R5Ptex)
   D-ribofuranose 5-phosphate(2-) [extracellular space] <-> D-ribofuranose 5-phosphate(2-) [periplasm]
   Genes: NAKBLPNE_00144 or NAKBLPNE_03055 or NAKBLPNE_03635 or NAKBLPNE_02922

129. phospho-L-threonine transport via diffusion (extracellular to periplasm) (THRPtex)
   O-phosphonato-L-threonine(2-) [extracellular space] <-> O-phosphonato-L-threonine(2-) [periplasm]
   Genes: NAKBLPNE_00144 or NAKBLPNE_03055 or NAKBLPNE_03635 or NAKBLPNE_02922

130. phopho-L-tyrosine transport via diffusion (extracellular to periplasm) (TYRPtex)
   O(4)-phosphonatotyrosine(2-) [extracellular space] <-> O(4)-phosphonatotyrosine(2-) [periplasm]
   Genes: NAKBLPNE_00144 or NAKBLPNE_03055 or NAKBLPNE_03635 or NAKBLPNE_02922

131. taurine transport via diffusion (extracellular to periplasm) (TAURtex)
   taurine [extracellular space] <-> taurine [periplasm]
   Genes: NAKBLPNE_00144 or NAKBLPNE_03055 or NAKBLPNE_03635 or NAKBLPNE_02922

132. L-threonine transport via diffusion (extracellular to periplasm) (THRtex)
   L-threonine zwitterion [extracellular space] <-> L-threonine zwitterion [periplasm]
   Genes: NAKBLPNE_00144 or NAKBLPNE_03055 or NAKBLPNE_03635 or NAKBLPNE_02922

133. thymidine transport via diffusion (extracellular to periplasm) (THMDtex)
   thymidine [extracellular space] <-> thymidine [periplasm]
   Genes: NAKBLPNE_00144 or NAKBLPNE_03055 or NAKBLPNE_03635 or NAKBLPNE_02922

134. citrate transport via diffusion (extracellular to periplasm) (CITtex)
   citrate(3-) [extracellular space] <-> citrate(3-) [periplasm]
   Genes: NAKBLPNE_00144 or NAKBLPNE_03055 or NAKBLPNE_03635 or NAKBLPNE_02922